Cardiolipin Biosynthesis CL(13:0/i-16:0/22:0/25:0) (SMP0272501)

Organism: Mus musculus
Category: Metabolite Pathway / Metabolic

Summary
Cardiolipin (CL) is an important component of the inner mitochondrial membrane where it constitutes about 20% of the total lipid composition. It is essential for the optimal function of numerous enzymes that are involved in mitochondrial energy metabolism (Wikipedia). Cardiolipin biosynthesis occurs mainly in the mitochondria, but there also exists an alternative synthesis route for CDP-diacylglycerol that takes place in the endoplasmic reticulum. This second route may supplement this pathway. All membrane-localized enzymes are coloured dark green in the image. First, dihydroxyacetone phosphate (or glycerone phosphate) from glycolysis is used by the cytosolic enzyme glycerol-3-phosphate dehydrogenase [NAD(+)] to synthesize sn-glycerol 3-phosphate. Second, the mitochondrial outer membrane enzyme glycerol-3-phosphate acyltransferase esterifies an acyl-group to the sn-1 position of sn-glycerol 3-phosphate to form 1-acyl-sn-glycerol 3-phosphate (lysophosphatidic acid or LPA). Third, the enzyme 1-acyl-sn-glycerol-3-phosphate acyltransferase converts LPA into phosphatidic acid (PA or 1,2-diacyl-sn-glycerol 3-phosphate) by esterifying an acyl-group to the sn-2 position of the glycerol backbone. PA is then transferred to the inner mitochondrial membrane to continue cardiolipin synthesis. Fourth, magnesium-dependent phosphatidate cytidylyltransferase catalyzes the conversion of PA into CDP-diacylglycerol. Fifth, CDP-diacylglycerol--glycerol-3-phosphate 3-phosphatidyltransferase synthesizes phosphatidylglycerophosphate (PGP). Sixth, phosphatidylglycerophosphatase and protein-tyrosine phosphatase dephosphorylates PGP to form phosphatidylglycerol (PG). Last, cardiolipin synthase catalyzes the synthesis of cardiolipin by transferring a phosphatidyl group from a second CDP-diacylglycerol to PG. It requires a divalent metal cation cofactor.

References
PMID 3027100, PMID 3755721, PMID 3015943, PMID 1721057, PMID 16682971, PMID 16141072